# Biosynthesis of secondary metabolites - Methylovirgula sp. HY1 (part 2 of 2)
KEGG pathway mehy01110
Organism: Methylovirgula sp. HY1 (Prokaryotes > Bacteria > Alphaproteobacteria > Methylovirgula)
Projected from a reference pathway through KEGG orthologs, so not all of it need apply to this organism.
Only part of this genome's gene assignments is listed here.

Further reactions
* 5-Methoxy-2-methyl-3-(all-trans-polyprenyl)benzene-1,4-diol <=> 3-Demethylubiquinol. 5-Methoxy-2-methyl-3-(all-trans-polyprenyl)benzene-1,4-diol + Prephenate + Acceptor <=> 3-Demethylubiquinol + Phenylpyruvate + CO2 + Reduced acceptor (R13441, EC 1.97.1.15). Catalysed by 2-(all-trans-polyprenyl)phenol 6-hydroxylase (prephenate) UbiU: yhbU_1; 2-(all-trans-polyprenyl)phenol 6-hydroxylase (prephenate) UbiV: MHY1_01113.
* L-Tryptophan <=> Tryptamine. L-Tryptophan <=> Tryptamine + CO2 (R00685, EC 4.1.1.105, 4.1.1.28). Catalysed by aromatic-L-amino-acid/L-tryptophan decarboxylase: ddc (MHY1_03045).
* Prephenate <=> Phenylpyruvate. Prephenate <=> Phenylpyruvate + H2O + CO2 (R01373, EC 4.2.1.51). Catalysed by prephenate dehydratase: pheA (MHY1_01467).
* Phenylpyruvate <=> L-Phenylalanine. L-Phenylalanine + 2-Oxoglutarate <=> Phenylpyruvate + L-Glutamate (R00694, EC 2.6.1.1, 2.6.1.9). Catalysed by aspartate aminotransferase: MHY1_01896; histidinol-phosphate aminotransferase: pat, hisC.
* L-Arogenate <=> L-Tyrosine. L-Arogenate + NAD+ <=> L-Tyrosine + CO2 + NADH + H+ (R00732, EC 1.3.1.43). Catalysed by cyclohexadieny/prephenate dehydrogenase: tyrA (MHY1_02456).
* L-Arogenate <=> L-Phenylalanine. L-Arogenate <=> L-Phenylalanine + H2O + CO2 (R00691, EC 4.2.1.51). Catalysed by prephenate dehydratase: pheA.
* L-Glutamate + L-Cysteine => gamma-L-Glutamyl-L-cysteine. ATP + L-Glutamate + L-Cysteine <=> ADP + Orthophosphate + gamma-L-Glutamyl-L-cysteine (R00894, EC 6.3.2.2). Catalysed by glutamate---cysteine ligase: egtA (MHY1_01222).
* trans,trans-Farnesyl diphosphate <=> di-trans,poly-cis-Undecaprenyl diphosphate. trans,trans-Farnesyl diphosphate + 8 Isopentenyl diphosphate <=> di-trans,poly-cis-Undecaprenyl diphosphate + 8 Diphosphate (R06447, EC 2.5.1.31). Catalysed by undecaprenyl diphosphate synthase: uppS (MHY1_00445).
* trans,trans-Farnesyl diphosphate <=> all-trans-Octaprenyl diphosphate. trans,trans-Farnesyl diphosphate + 5 Isopentenyl diphosphate <=> all-trans-Octaprenyl diphosphate + 5 Diphosphate (R09248, EC 2.5.1.90). Catalysed by octaprenyl-diphosphate synthase: ispB (MHY1_00228).
* S-Farnesyl protein <=> Protein C-terminal S-farnesyl-L-cysteine. S-Farnesyl protein + H2O <=> Protein C-terminal S-farnesyl-L-cysteine + Peptide (R09845, EC 3.4.24.84). Catalysed by STE24 endopeptidase: htpX_1 (MHY1_01751).
* Acetyl-CoA <=> Malonyl-CoA. ATP + Acetyl-CoA + HCO3- <=> ADP + Orthophosphate + Malonyl-CoA (R00742, EC 6.4.1.2). Catalysed by acetyl-CoA carboxylase, biotin carboxylase subunit: accC (MHY1_00774); acetyl-CoA carboxylase carboxyl transferase subunit beta: accD (MHY1_03028); acetyl-CoA carboxylase biotin carboxyl carrier protein: accB (MHY1_00773).
* Acetate <=> Acetyl-CoA. ATP + Acetate + CoA <=> AMP + Diphosphate + Acetyl-CoA (R00235, EC 6.2.1.1). Catalysed by acetyl-CoA synthetase: acsA_1 (MHY1_02118).
* cis-beta-D-Glucosyl-2-hydroxycinnamate <=> cis-2-Hydroxycinnamate. cis-beta-D-Glucosyl-2-hydroxycinnamate + H2O <=> cis-2-Hydroxycinnamate + D-Glucose (R04998, EC 3.2.1.21). Catalysed by beta-glucosidase: MHY1_01403.
* Acetaldehyde <=> Acetate. Acetaldehyde + NADP+ + H2O <=> Acetate + NADPH + H+ (R00711, EC 1.2.1.-). Catalysed by aldehyde dehydrogenase: acoD (MHY1_01928).
* Malonyl-CoA <=> Dodecanoyl-[acyl-carrier protein]. Malonyl-CoA + Acetyl-CoA <=> Dodecanoyl-[acyl-carrier protein] (R11671). Catalysed by enoyl-[acyl-carrier protein] reductase I: fabI_1 (MHY1_00258), fabI_2 (MHY1_01723), fabI_3 (MHY1_02844).
* L-Aspartate <=> Oxaloacetate. L-Aspartate + 2-Oxoglutarate <=> Oxaloacetate + L-Glutamate (R00355, EC 2.6.1.1). Catalysed by aspartate aminotransferase: MHY1_01896.
* Pyruvate <=> Phosphoenolpyruvate. ATP + Pyruvate <=> ADP + Phosphoenolpyruvate (R00200, EC 2.7.1.40). Catalysed by pyruvate kinase: ttuE (MHY1_01681).
* Pyruvate <=> Acetyl-CoA. Pyruvate + CoA + NAD+ <=> Acetyl-CoA + CO2 + NADH + H+ (R00209, EC 1.2.1.104). Catalysed by pyruvate dehydrogenase E1 component subunit alpha: acoA (MHY1_00658), acoA (MHY1_p00162); pyruvate dehydrogenase E1 component subunit beta: bfmBAB (MHY1_00659), pdhB (MHY1_p00161); dihydrolipoyl dehydrogenase: lpd_1, lpd3; pyruvate dehydrogenase E2 component (dihydrolipoyllysine-residue acetyltransferase): pdhC (MHY1_00660), odhB (MHY1_p00160).
* Pyruvate <=> Acetyl-CoA. 2 Reduced ferredoxin + Acetyl-CoA + CO2 + 2 H+ <=> 2 Oxidized ferredoxin + Pyruvate + CoA (R01196, EC 1.2.7.1). Catalysed by pyruvate-ferredoxin/flavodoxin oxidoreductase: nifJ (MHY1_p00022).
* 4-Coumarate <=> 4-Hydroxystyrene. 4-Coumarate <=> 4-Hydroxystyrene + CO2 (R02952, EC 4.1.1.102). Catalysed by flavin prenyltransferase: ubiX.
* 3,4-Dihydroxy-L-phenylalanine <=> Dopamine. 3,4-Dihydroxy-L-phenylalanine <=> Dopamine + CO2 (R02080, EC 4.1.1.28). Catalysed by aromatic-L-amino-acid/L-tryptophan decarboxylase: ddc.
* Dopamine <=> 3,4-Dihydroxyphenylacetaldehyde. Dopamine + H2O + Oxygen <=> 3,4-Dihydroxyphenylacetaldehyde + Ammonia + Hydrogen peroxide (R04300, EC 1.4.3.4). Catalysed by monoamine oxidase: pao (MHY1_01186).
* L-Tyrosine <=> 3-(4-Hydroxyphenyl)pyruvate. L-Tyrosine + 2-Oxoglutarate <=> 3-(4-Hydroxyphenyl)pyruvate + L-Glutamate (R00734, EC 2.6.1.1, 2.6.1.9). Catalysed by aspartate aminotransferase: MHY1_01896; histidinol-phosphate aminotransferase: pat, hisC.
* L-Tyrosine <=> Tyramine. L-Tyrosine <=> Tyramine + CO2 (R00736, EC 4.1.1.28). Catalysed by aromatic-L-amino-acid/L-tryptophan decarboxylase: ddc.
* Dimethylallyl diphosphate <=> tRNA containing 6-isopentenyladenosine. Dimethylallyl diphosphate + tRNA adenine <=> Diphosphate + tRNA containing 6-isopentenyladenosine (R01122, EC 2.5.1.75). Catalysed by tRNA dimethylallyltransferase: miaA (MHY1_02454).
* Menaquinone <=> Menaquinol. Menaquinone + H+ + NADH <=> Menaquinol + NAD+ (R02964, EC 1.6.5.2). Catalysed by NAD(P)H dehydrogenase (quinone): MHY1_00934.
* Phylloquinol <=> Phylloquinone. Phylloquinone + NADH + H+ <=> Phylloquinol + NAD+ (R03816, EC 1.6.5.2). Catalysed by NAD(P)H dehydrogenase (quinone): MHY1_00934.
* 2-Oxoglutarate <=> Succinyl-CoA. 2-Oxoglutarate + CoA + NAD+ <=> Succinyl-CoA + CO2 + NADH + H+ (R08549, EC 1.2.1.105). Catalysed by 2-oxoglutarate dehydrogenase E1 component: sucA (MHY1_02735); dihydrolipoyl dehydrogenase: lpd_1, lpd3; 2-oxoglutarate dehydrogenase E2 component (dihydrolipoamide succinyltransferase): sucB (MHY1_02736).
* L-Glutamate <=> 2-Oxoglutarate. 2 L-Glutamate + NADP+ <=> L-Glutamine + 2-Oxoglutarate + NADPH + H+ (R00114, EC 1.4.1.13). Catalysed by glutamate synthase (NADPH) large chain: gltB (MHY1_01391); glutamate synthase (NADPH) small chain: gltD_2 (MHY1_01390).
* L-Glutamate <=> L-Glutamyl 5-phosphate. ATP + L-Glutamate <=> ADP + L-Glutamyl 5-phosphate (R00239, EC 2.7.2.11). Catalysed by glutamate 5-kinase: proB (MHY1_02796).
* N-Acetyl-L-glutamate <=> N-Acetyl-L-glutamate 5-phosphate. ATP + N-Acetyl-L-glutamate <=> ADP + N-Acetyl-L-glutamate 5-phosphate (R02649, EC 2.7.2.8). Catalysed by acetylglutamate kinase: argB (MHY1_02055).
* Uroporphyrinogen I <=> Coproporphyrinogen I. Uroporphyrinogen I <=> Coproporphyrinogen I + 4 CO2 (R04972, EC 4.1.1.37). Catalysed by uroporphyrinogen decarboxylase: hemE.
* Heme <=> Heme O. Heme + H2O + trans,trans-Farnesyl diphosphate <=> Heme O + Diphosphate (R07411, EC 2.5.1.141). Catalysed by heme o synthase: ctaB (MHY1_01267).
* 3-Phospho-D-glycerate <=> 3-Phospho-D-glyceroyl phosphate. ATP + 3-Phospho-D-glycerate <=> ADP + 3-Phospho-D-glyceroyl phosphate (R01512, EC 2.7.2.3). Catalysed by phosphoglycerate kinase: pgk/tpi_1 (MHY1_00070), pgk/tpi_2 (MHY1_01703).
* L-Serine <=> Pyruvate. L-Serine <=> Pyruvate + Ammonia (R00220, EC 4.3.1.19). Catalysed by threonine dehydratase: tdcB (MHY1_03015).
* O-Phospho-L-serine <=> 3-Phosphonooxypyruvate. O-Phospho-L-serine + 2-Oxoglutarate <=> 3-Phosphonooxypyruvate + L-Glutamate (R04173, EC 2.6.1.52). Catalysed by phosphoserine aminotransferase: serC (MHY1_01305), serC (MHY1_p00151).
* L-Cystathionine <=> L-Homocysteine. L-Cystathionine + H2O <=> L-Homocysteine + Ammonia + Pyruvate (R01286, EC 4.4.1.13). Catalysed by cysteine-S-conjugate beta-lyase: metC (MHY1_00426).
* L-Homocysteine <=> L-Methionine. 5-Methyltetrahydrofolate + L-Homocysteine <=> Tetrahydrofolate + L-Methionine (R00946, EC 2.1.1.13). Catalysed by 5-methyltetrahydrofolate--homocysteine methyltransferase: metH (MHY1_03206).
* 2-(2'-Methylthio)ethylmalic acid <=> 3-(2'-Methylthio)ethylmalic acid (R08620, EC 4.2.1.170). Catalysed by 3-isopropylmalate/(R)-2-methylmalate dehydratase large subunit: leuC.
* 2-Oxo-5-methylthiopentanoic acid <=> Homomethionine. 2-Oxo-5-methylthiopentanoic acid + L-Amino acid <=> Homomethionine + 2-Oxo acid (R08622, EC 2.6.1.-). Catalysed by branched-chain amino acid aminotransferase: ilvE.
* D-Glycerate <=> 2-Phospho-D-glycerate. D-Glycerate + ATP <=> 2-Phospho-D-glycerate + ADP (R08572, EC 2.7.1.165). Catalysed by glycerate 2-kinase: gck (MHY1_00421).
* 2-Phospho-D-glycerate <=> Phosphoenolpyruvate. 2-Phospho-D-glycerate <=> Phosphoenolpyruvate + H2O (R00658, EC 4.2.1.11). Catalysed by enolase 1/2/3: eno (MHY1_00733).
* 2-Phospho-D-glycerate <=> 3-Phospho-D-glycerate (R01518, EC 5.4.2.11). Catalysed by 2,3-bisphosphoglycerate-dependent phosphoglycerate mutase: gpmA (MHY1_02263).
* Ammonia <=> L-Glutamine. L-Glutamine + H2O <=> L-Glutamate + Ammonia (R00256, EC 3.5.1.2, 6.3.5.5). Catalysed by carbamoyl-phosphate synthase large subunit: carB; carbamoyl-phosphate synthase small subunit: carA; phosphoribosylformylglycinamidine synthase subunit PurQ / glutaminase: purQ (MHY1_01691).
* L-Proline <=> (S)-1-Pyrroline-5-carboxylate. L-Proline + NAD+ <=> (S)-1-Pyrroline-5-carboxylate + NADH + H+ (R01248, EC 1.5.1.2). Catalysed by pyrroline-5-carboxylate reductase: proC (MHY1_02710).
* L-Proline <=> (S)-1-Pyrroline-5-carboxylate. L-Proline + NADP+ <=> (S)-1-Pyrroline-5-carboxylate + NADPH + H+ (R01251, EC 1.5.1.2). Catalysed by pyrroline-5-carboxylate reductase: proC.
* L-Proline <=> (S)-1-Pyrroline-5-carboxylate. L-Proline + Quinone <=> (S)-1-Pyrroline-5-carboxylate + Hydroquinone (R01253, EC 1.5.5.2). Catalysed by RHH-type transcriptional regulator, proline utilization regulon repressor / proline dehydrogenase / delta 1-pyrroline-5-carboxylate dehydrogenase: putA (MHY1_01548).
* Phosphatidate <=> CDP-diacylglycerol. CDP-diacylglycerol + H2O <=> CMP + Phosphatidate (R01797, EC 3.6.1.26). Catalysed by CDP-diacylglycerol pyrophosphatase: cdh (MHY1_01912).
* Phosphatidylserine <=> Phosphatidylethanolamine. Phosphatidylserine <=> Phosphatidylethanolamine + CO2 (R02055, EC 4.1.1.65). Catalysed by phosphatidylserine decarboxylase: psd (MHY1_01208).
* Phosphatidylcholine <=> 1,2-Diacyl-sn-glycerol. Phosphatidylcholine + H2O <=> 1,2-Diacyl-sn-glycerol + Choline phosphate (R01312, EC 3.1.4.3). Catalysed by phospholipase C: plcN (MHY1_00804).
* Phosphatidylethanolamine <=> 1,2-Diacyl-sn-glycerol. Phosphatidylethanolamine + H2O <=> 1,2-Diacyl-sn-glycerol + Ethanolamine phosphate (R02052, EC 3.1.4.3). Catalysed by phospholipase C: plcN.
* Phosphatidylethanolamine <=> Phosphatidyl-N-methylethanolamine. S-Adenosyl-L-methionine + Phosphatidylethanolamine <=> S-Adenosyl-L-homocysteine + Phosphatidyl-N-methylethanolamine (R02056, EC 2.1.1.17). Catalysed by phosphatidylethanolamine/phosphatidyl-N-methylethanolamine N-methyltransferase: rsmA_2 (MHY1_02267), rebM_2 (MHY1_03089).
* Phosphatidyl-N-methylethanolamine <=> Phosphatidyl-N-dimethylethanolamine. S-Adenosyl-L-methionine + Phosphatidyl-N-methylethanolamine <=> S-Adenosyl-L-homocysteine + Phosphatidyl-N-dimethylethanolamine (R03424, EC 2.1.1.71). Catalysed by phosphatidylethanolamine/phosphatidyl-N-methylethanolamine N-methyltransferase: rsmA_2, rebM_2.
* Phosphatidyl-N-dimethylethanolamine <=> Phosphatidylcholine. S-Adenosyl-L-methionine + Phosphatidyl-N-dimethylethanolamine <=> S-Adenosyl-L-homocysteine + Phosphatidylcholine (R01320, EC 2.1.1.71). Catalysed by phosphatidylethanolamine/phosphatidyl-N-methylethanolamine N-methyltransferase: rsmA_2, rebM_2.
* ADP <=> ATP. ATP + NDP <=> ADP + Nucleoside triphosphate (R00331, EC 2.7.4.6). Catalysed by nucleoside-diphosphate kinase: ndk (MHY1_00778).
* L-Ornithine <=> L-Glutamate 5-semialdehyde. L-Ornithine + 2-Oxoglutarate <=> L-Glutamate 5-semialdehyde + L-Glutamate (R00667, EC 2.6.1.13). Catalysed by ornithine--oxo-acid transaminase: rocD2 (MHY1_01547), pigE (MHY1_02230).
* L-Glutamate 5-semialdehyde <=> L-Glutamyl 5-phosphate. L-Glutamate 5-semialdehyde + Orthophosphate + NADP+ <=> L-Glutamyl 5-phosphate + NADPH + H+ (R03313, EC 1.2.1.41). Catalysed by glutamate-5-semialdehyde dehydrogenase: proA (MHY1_01753).
* N-Acetyl-L-glutamate 5-semialdehyde <=> N-Acetyl-L-glutamate 5-phosphate. N-Acetyl-L-glutamate 5-semialdehyde + Orthophosphate + NADP+ <=> N-Acetyl-L-glutamate 5-phosphate + NADPH + H+ (R03443, EC 1.2.1.38). Catalysed by N-acetyl-gamma-glutamyl-phosphate reductase: argC (MHY1_00469).
* L-Ornithine <=> Putrescine. L-Ornithine <=> Putrescine + CO2 (R00670, EC 4.1.1.17). Catalysed by ornithine decarboxylase: ldc (MHY1_02806).
* sn-Glycerol 3-phosphate <=> Glycerone phosphate. sn-Glycerol 3-phosphate + NAD+ <=> Glycerone phosphate + NADH + H+ (R00842, EC 1.1.1.94). Catalysed by glycerol-3-phosphate dehydrogenase (NAD(P)+): gpsA (MHY1_02778).
* sn-Glycerol 3-phosphate <=> Glycerone phosphate. sn-Glycerol 3-phosphate + NADP+ <=> Glycerone phosphate + NADPH + H+ (R00844, EC 1.1.1.94). Catalysed by glycerol-3-phosphate dehydrogenase (NAD(P)+): gpsA.
* 2-Polyprenyl-6-methoxyphenol <=> 2-Polyprenyl-6-methoxy-1,4-benzoquinone. 2-Polyprenyl-6-methoxyphenol + Oxygen <=> 2-Polyprenyl-6-methoxy-1,4-benzoquinone + H2O (R08773, EC 1.14.13.-). Catalysed by 2-octaprenyl-6-methoxyphenol hydroxylase: ubiF.
* D-Fructose 1,6-bisphosphate <=> Glycerone phosphate + D-Glyceraldehyde 3-phosphate (R01068, EC 4.1.2.13). Catalysed by fructose-bisphosphate aldolase, class I: MHY1_01702; fructose-bisphosphate aldolase, class II: fbaA (MHY1_01878).
* D-Glyceraldehyde 3-phosphate <=> Glycerone phosphate (R01015, EC 5.3.1.1). Catalysed by triosephosphate isomerase (TIM): tpiA (MHY1_00742).
* D-Glyceraldehyde 3-phosphate <=> 3-Phospho-D-glyceroyl phosphate. D-Glyceraldehyde 3-phosphate + Orthophosphate + NAD+ <=> 3-Phospho-D-glyceroyl phosphate + NADH + H+ (R01061, EC 1.2.1.12). Catalysed by glyceraldehyde 3-phosphate dehydrogenase (phosphorylating): gap (MHY1_01704).
* D-Glyceraldehyde 3-phosphate + D-Fructose 6-phosphate <=> D-Erythrose 4-phosphate + D-Xylulose 5-phosphate. D-Fructose 6-phosphate + D-Glyceraldehyde 3-phosphate <=> D-Erythrose 4-phosphate + D-Xylulose 5-phosphate (R01067, EC 2.2.1.1). Catalysed by transketolase: tktA (MHY1_01879), fas2 (MHY1_p00191), fas3 (MHY1_p00192).
* D-Glyceraldehyde 3-phosphate + Sedoheptulose 7-phosphate <=> D-Xylulose 5-phosphate + D-Ribose 5-phosphate. Sedoheptulose 7-phosphate + D-Glyceraldehyde 3-phosphate <=> D-Ribose 5-phosphate + D-Xylulose 5-phosphate (R01641, EC 2.2.1.1). Catalysed by transketolase: tktA, fas2, fas3.
* D-Ribose 5-phosphate <=> 5-Phospho-alpha-D-ribose 1-diphosphate. ATP + D-Ribose 5-phosphate <=> AMP + 5-Phospho-alpha-D-ribose 1-diphosphate (R01049, EC 2.7.6.1). Catalysed by ribose-phosphate pyrophosphokinase: prs2 (MHY1_00126), prs (MHY1_01975).
* D-Ribose 5-phosphate <=> D-Ribulose 5-phosphate (R01056, EC 5.3.1.6). Catalysed by ribose 5-phosphate isomerase A: rpiA (MHY1_00156).
* D-Glyceraldehyde 3-phosphate + Sedoheptulose 7-phosphate <=> D-Erythrose 4-phosphate + D-Fructose 6-phosphate. Sedoheptulose 7-phosphate + D-Glyceraldehyde 3-phosphate <=> D-Erythrose 4-phosphate + D-Fructose 6-phosphate (R08575, EC 2.2.1.2). Catalysed by transaldolase: talB (MHY1_02343).
* D-Fructose 6-phosphate <=> D-Fructose 1,6-bisphosphate. D-Fructose 1,6-bisphosphate + H2O <=> D-Fructose 6-phosphate + Orthophosphate (R00762, EC 3.1.3.11). Catalysed by fructose-1,6-bisphosphatase I: fbp (MHY1_01881); fructose-1,6-bisphosphatase II / sedoheptulose-1,7-bisphosphatase: glpX (MHY1_01148).
* 2-Oxoadipate <=> Glutaryl-CoA. 2-Oxoadipate + CoA + NAD+ <=> Glutaryl-CoA + CO2 + NADH + H+ (R01933, EC 1.2.1.-). Catalysed by dihydrolipoyl dehydrogenase: lpd_1, lpd3; 2-oxoglutarate dehydrogenase E2 component (dihydrolipoamide succinyltransferase): sucB.
* Indole <=> L-Tryptophan. L-Serine + Indole <=> L-Tryptophan + H2O (R00674, EC 4.2.1.20). Catalysed by tryptophan synthase alpha chain: trpA.
* Propanoyl-CoA <=> (S)-Methylmalonyl-CoA. ATP + Propanoyl-CoA + HCO3- <=> ADP + Orthophosphate + (S)-Methylmalonyl-CoA (R01859, EC 6.4.1.3). Catalysed by propionyl-CoA carboxylase alpha subunit: accA1 (MHY1_00600); propionyl-CoA carboxylase beta subunit: pccB (MHY1_00599).
* Prephenate <=> 3-(4-Hydroxyphenyl)pyruvate. Prephenate + NAD+ <=> 3-(4-Hydroxyphenyl)pyruvate + CO2 + NADH + H+ (R01728, EC 1.3.1.12). Catalysed by cyclohexadieny/prephenate dehydrogenase: tyrA.
* Isocitrate <=> Oxalosuccinate. Isocitrate + NADP+ <=> Oxalosuccinate + NADPH + H+ (R01899, EC 1.1.1.42). Catalysed by isocitrate dehydrogenase: icd (MHY1_00030).
* Oxalosuccinate <=> 2-Oxoglutarate. Oxalosuccinate <=> 2-Oxoglutarate + CO2 (R00268, EC 1.1.1.42). Catalysed by isocitrate dehydrogenase: icd.
* (S)-Malate <=> Fumarate. (S)-Malate <=> Fumarate + H2O (R01082, EC 4.2.1.2). Catalysed by fumarate hydratase, class I: fumA (MHY1_02599).
* D-Glucose 1-phosphate <=> alpha-D-Glucose 6-phosphate (R00959, EC 5.4.2.2). Catalysed by phosphomannomutase / phosphoglucomutase: algC.
* alpha-D-Glucose 6-phosphate <=> beta-D-Glucose 6-phosphate (R02739, EC 5.3.1.9). Catalysed by glucose-6-phosphate isomerase: pgi (MHY1_02115).
* beta-D-Glucose 6-phosphate <=> D-Glucono-1,5-lactone 6-phosphate. beta-D-Glucose 6-phosphate + NADP+ <=> D-Glucono-1,5-lactone 6-phosphate + NADPH + H+ (R02736, EC 1.1.1.363, 1.1.1.49). Catalysed by glucose-6-phosphate 1-dehydrogenase: zwf (MHY1_00342).
* D-Glucono-1,5-lactone 6-phosphate <=> 6-Phospho-D-gluconate. D-Glucono-1,5-lactone 6-phosphate + H2O <=> 6-Phospho-D-gluconate (R02035, EC 3.1.1.31). Catalysed by 6-phosphogluconolactonase: pgl (MHY1_00345).
* 6-Phospho-D-gluconate <=> D-Ribulose 5-phosphate. 6-Phospho-D-gluconate + NADP+ <=> D-Ribulose 5-phosphate + CO2 + NADPH + H+ (R01528, EC 1.1.1.44). Catalysed by 6-phosphogluconate dehydrogenase: MHY1_00341.
* 6-Phospho-D-gluconate <=> D-Ribulose 5-phosphate. 6-Phospho-D-gluconate + NAD+ <=> D-Ribulose 5-phosphate + CO2 + NADH + H+ (R10221, EC 1.1.1.343). Catalysed by 6-phosphogluconate dehydrogenase: MHY1_00341.
* beta-D-Glucose 6-phosphate <=> D-Glucono-1,5-lactone 6-phosphate. beta-D-Glucose 6-phosphate + NAD+ <=> D-Glucono-1,5-lactone 6-phosphate + NADH + H+ (R10907, EC 1.1.1.363). Catalysed by glucose-6-phosphate 1-dehydrogenase: zwf.
* alpha-D-Glucose 6-phosphate <=> beta-D-Fructose 6-phosphate (R02740, EC 5.3.1.9). Catalysed by glucose-6-phosphate isomerase: pgi.
* alpha-D-Glucose 6-phosphate <=> D-Fructose 6-phosphate (R13199, EC 5.3.1.9). Catalysed by glucose-6-phosphate isomerase: pgi.
* D-Glucose 1-phosphate <=> D-Glucose 6-phosphate (R08639, EC 5.4.2.2). Catalysed by phosphomannomutase / phosphoglucomutase: algC.
* D-Glucose 6-phosphate <=> D-Glucose. ATP + D-Glucose <=> ADP + D-Glucose 6-phosphate (R00299, EC 2.7.1.2). Catalysed by glucokinase: glk (MHY1_p00080).
* D-Gluconic acid <=> 6-Phospho-D-gluconate. ATP + D-Gluconic acid <=> ADP + 6-Phospho-D-gluconate (R01737, EC 2.7.1.12). Catalysed by gluconokinase: MHY1_00344.
* D-Glucose 6-phosphate <=> D-Fructose 6-phosphate (R00771, EC 5.3.1.9). Catalysed by glucose-6-phosphate isomerase: pgi.
* 1D-myo-Inositol 3-phosphate <=> myo-Inositol. 1D-myo-Inositol 3-phosphate + H2O <=> myo-Inositol + Orthophosphate (R01187, EC 3.1.3.25). Catalysed by myo-inositol-1(or 4)-monophosphatase: suhB_1 (MHY1_00008), suhB_2 (MHY1_02769).
* L-Homoserine <=> O-Succinyl-L-homoserine. Succinyl-CoA + L-Homoserine <=> CoA + O-Succinyl-L-homoserine (R01777, EC 2.3.1.46). Catalysed by homoserine O-acetyltransferase/O-succinyltransferase: metX (MHY1_02459).
* Succinate <=> Succinyl-CoA. ATP + Succinate + CoA <=> ADP + Orthophosphate + Succinyl-CoA (R00405, EC 6.2.1.5). Catalysed by succinyl-CoA synthetase alpha subunit: sucD_1 (MHY1_01629), sucD_3 (MHY1_02734); succinyl-CoA synthetase beta subunit: sucC_1 (MHY1_01628), sucC_3 (MHY1_02733).
* Succinate <=> Fumarate. Quinone + Succinate <=> Hydroquinone + Fumarate (R02164, EC 1.3.5.1). Catalysed by succinate dehydrogenase flavoprotein subunit: sdhA (MHY1_01766); succinate dehydrogenase iron-sulfur subunit: sdhB (MHY1_01765); succinate dehydrogenase membrane anchor subunit: MHY1_01767.
* L-Threonine <=> Glycine. L-Threonine <=> Glycine + Acetaldehyde (R00751, EC 4.1.2.48). Catalysed by threonine aldolase: ltaE (MHY1_01446).
* L-Threonine <=> 2-Oxobutanoate. L-Threonine <=> 2-Oxobutanoate + Ammonia (R00996, EC 4.3.1.19). Catalysed by threonine dehydratase: tdcB.
* (2'S)-Deoxymyxol 2'-alpha-L-fucoside <=> (3R,2'S)-Myxol 2'-alpha-L-fucoside (R07556, EC 1.14.13.-). Catalysed by beta-carotene hydroxylase: MHY1_03237.
* Links Echinenone and 3'-Hydroxyechinenone. Echinenone + 2 Reduced ferredoxin + H+ + Oxygen <=> 3'-Hydroxyechinenone + 2 Oxidized ferredoxin + H2O (R07561, EC 1.14.13.-). Catalysed by beta-carotene hydroxylase: MHY1_03237.
* Fe-coproporphyrin III <=> Coproporphyrin III. Fe-coproporphyrin III + 2 H+ <=> Coproporphyrin III + Fe2+ (R11329, EC 4.99.1.9). Catalysed by protoporphyrin/coproporphyrin ferrochelatase: hemH.
* Aminofructose 6-phosphate <=> Iminoerythrose 4-phosphate. Aminofructose 6-phosphate + D-Ribose 5-phosphate <=> Iminoerythrose 4-phosphate + Sedoheptulose 7-phosphate (R06590, EC 2.2.1.1). Catalysed by transketolase: tktA, fas2, fas3.
* IMP <=> 1-(5'-Phosphoribosyl)-5-formamido-4-imidazolecarboxamide. IMP + H2O <=> 1-(5'-Phosphoribosyl)-5-formamido-4-imidazolecarboxamide (R01127, EC 3.5.4.10). Catalysed by phosphoribosylaminoimidazolecarboxamide formyltransferase / IMP cyclohydrolase: purH (MHY1_02024).
* Xanthosine 5'-phosphate <=> Xanthine. Xanthosine 5'-phosphate + Diphosphate <=> Xanthine + 5-Phospho-alpha-D-ribose 1-diphosphate (R02142, EC 2.4.2.22). Catalysed by xanthine phosphoribosyltransferase: gpt (MHY1_01347).
* Xanthosine 5'-phosphate <=> Xanthosine. Xanthosine 5'-phosphate + H2O <=> Xanthosine + Orthophosphate (R02719, EC 3.1.3.5). Catalysed by 5'/3'-nucleotidase: surE (MHY1_00849).
* L-Asparagine <=> L-Aspartate. L-Asparagine + H2O <=> L-Aspartate + Ammonia (R00485, EC 3.5.1.1). Catalysed by L-asparaginase / beta-aspartyl-peptidase: iaaA (MHY1_01160).
* Sulfate <=> Adenylyl sulfate. ATP + Sulfate <=> Diphosphate + Adenylyl sulfate (R00529, EC 2.7.7.4). Catalysed by bifunctional enzyme CysN/CysC: cysNC (MHY1_02718); sulfate adenylyltransferase subunit 2: cysD (MHY1_02719).
* N-Acetylornithine <=> L-Ornithine. N-Acetylornithine + H2O <=> Acetate + L-Ornithine (R00669, EC 3.5.1.16). Catalysed by acetylornithine deacetylase: argE (MHY1_02013).
* 5-Phosphoribosylamine <=> 5-Phospho-alpha-D-ribose 1-diphosphate. 5-Phosphoribosylamine + Diphosphate + L-Glutamate <=> L-Glutamine + 5-Phospho-alpha-D-ribose 1-diphosphate + H2O (R01072, EC 2.4.2.14). Catalysed by amidophosphoribosyltransferase: purF (MHY1_00475).
* L-Leucine <=> 4-Methyl-2-oxopentanoate. L-Leucine + 2-Oxoglutarate <=> 4-Methyl-2-oxopentanoate + L-Glutamate (R01090, EC 2.6.1.42). Catalysed by branched-chain amino acid aminotransferase: ilvE.
* beta-D-Glucose <=> beta-D-Glucose 6-phosphate. ATP + beta-D-Glucose <=> ADP + beta-D-Glucose 6-phosphate (R01600, EC 2.7.1.2). Catalysed by glucokinase: glk.
* beta-D-Glucose <=> beta-D-Glucose 6-phosphate. Polyphosphate + beta-D-Glucose <=> Polyphosphate + beta-D-Glucose 6-phosphate (R02187, EC 2.7.1.63). Catalysed by polyphosphate glucokinase: ppgK (MHY1_00346).
* Apo-[acyl-carrier protein] <=> Acyl-carrier protein. CoA + Apo-[acyl-carrier protein] <=> Adenosine 3',5'-bisphosphate + Acyl-carrier protein (R01625, EC 2.7.8.7). Catalysed by holo-[acyl-carrier protein] synthase: acpS (MHY1_00388).
* alpha-D-Glucose <=> alpha-D-Glucose 6-phosphate. ATP + alpha-D-Glucose <=> ADP + alpha-D-Glucose 6-phosphate (R01786, EC 2.7.1.2). Catalysed by glucokinase: glk.
* alpha-D-Glucose <=> alpha-D-Glucose 6-phosphate. Polyphosphate + alpha-D-Glucose <=> Polyphosphate + alpha-D-Glucose 6-phosphate (R02189, EC 2.7.1.63). Catalysed by polyphosphate glucokinase: ppgK.
* N-Acetylornithine <=> N-Acetyl-L-glutamate 5-semialdehyde. N-Acetylornithine + 2-Oxoglutarate <=> N-Acetyl-L-glutamate 5-semialdehyde + L-Glutamate (R02283, EC 2.6.1.11). Catalysed by acetylornithine/N-succinyldiaminopimelate aminotransferase: aruC (MHY1_02462).
* Prunasin <=> Mandelonitrile. Prunasin + H2O <=> Mandelonitrile + D-Glucose (R02558, EC 3.2.1.21). Catalysed by beta-glucosidase: MHY1_01403.
* Prunasin <=> Amygdalin. Prunasin + D-Glucose <=> Amygdalin + H2O (R02985, EC 3.2.1.21). Catalysed by beta-glucosidase: MHY1_01403.
* (S)-3-Hydroxybutanoyl-CoA <=> Crotonoyl-CoA. (S)-3-Hydroxybutanoyl-CoA <=> Crotonoyl-CoA + H2O (R03026, EC 4.2.1.150, 4.2.1.17). Catalysed by enoyl-CoA hydratase: echA8 (MHY1_03234); short-chain-enoyl-CoA hydratase: crt_2 (MHY1_00970).
* 5'-Phosphoribosylglycinamide <=> 5'-Phosphoribosyl-N-formylglycinamide. 10-Formyltetrahydrofolate + 5'-Phosphoribosylglycinamide <=> Tetrahydrofolate + 5'-Phosphoribosyl-N-formylglycinamide (R04325, EC 2.1.2.2). Catalysed by phosphoribosylglycinamide formyltransferase 1: purN (MHY1_00590).
* 5'-Phosphoribosyl-N-formylglycinamide <=> 2-(Formamido)-N1-(5'-phosphoribosyl)acetamidine. ATP + 5'-Phosphoribosyl-N-formylglycinamide + L-Glutamine + H2O <=> ADP + Orthophosphate + 2-(Formamido)-N1-(5'-phosphoribosyl)acetamidine + L-Glutamate (R04463, EC 6.3.5.3). Catalysed by phosphoribosylformylglycinamidine synthase subunit PurS: purS (MHY1_01692); phosphoribosylformylglycinamidine synthase subunit PurQ / glutaminase: purQ; phosphoribosylformylglycinamidine synthase subunit PurL: purL (MHY1_01690).
* 2-(Formamido)-N1-(5'-phosphoribosyl)acetamidine <=> Aminoimidazole ribotide. ATP + 2-(Formamido)-N1-(5'-phosphoribosyl)acetamidine <=> ADP + Orthophosphate + Aminoimidazole ribotide (R04208, EC 6.3.3.1). Catalysed by phosphoribosylformylglycinamidine cyclo-ligase: purM (MHY1_00591).
* Aminoimidazole ribotide <=> 5-Carboxyamino-1-(5-phospho-D-ribosyl)imidazole. ATP + Aminoimidazole ribotide + HCO3- <=> ADP + Orthophosphate + 5-Carboxyamino-1-(5-phospho-D-ribosyl)imidazole (R07404, EC 6.3.4.18). Catalysed by 5-(carboxyamino)imidazole ribonucleotide synthase: purK (MHY1_02852).
* 1-(5-Phospho-D-ribosyl)-5-amino-4-imidazolecarboxylate <=> 1-(5'-Phosphoribosyl)-5-amino-4-(N-succinocarboxamide)-imidazole. ATP + 1-(5-Phospho-D-ribosyl)-5-amino-4-imidazolecarboxylate + L-Aspartate <=> ADP + Orthophosphate + 1-(5'-Phosphoribosyl)-5-amino-4-(N-succinocarboxamide)-imidazole (R04591, EC 6.3.2.6). Catalysed by phosphoribosylaminoimidazole-succinocarboxamide synthase: purC (MHY1_01693).
* 1-(5'-Phosphoribosyl)-5-amino-4-(N-succinocarboxamide)-imidazole <=> 1-(5'-Phosphoribosyl)-5-amino-4-imidazolecarboxamide. 1-(5'-Phosphoribosyl)-5-amino-4-(N-succinocarboxamide)-imidazole <=> Fumarate + 1-(5'-Phosphoribosyl)-5-amino-4-imidazolecarboxamide (R04559, EC 4.3.2.2). Catalysed by adenylosuccinate lyase: purB (MHY1_01610).
* 1-(5'-Phosphoribosyl)-5-amino-4-imidazolecarboxamide <=> 1-(5'-Phosphoribosyl)-5-formamido-4-imidazolecarboxamide. 10-Formyltetrahydrofolate + 1-(5'-Phosphoribosyl)-5-amino-4-imidazolecarboxamide <=> Tetrahydrofolate + 1-(5'-Phosphoribosyl)-5-formamido-4-imidazolecarboxamide (R04560, EC 2.1.2.3). Catalysed by phosphoribosylaminoimidazolecarboxamide formyltransferase / IMP cyclohydrolase: purH.
* (2S,3S)-3-Hydroxy-2-methylbutanoyl-CoA <=> 2-Methylbut-2-enoyl-CoA. (2S,3S)-3-Hydroxy-2-methylbutanoyl-CoA <=> 2-Methylbut-2-enoyl-CoA + H2O (R04204, EC 4.2.1.17). Catalysed by enoyl-CoA hydratase: echA8.
* 2-Octaprenyl-3-methyl-5-hydroxy-6-methoxy-1,4-benzoquinone <=> Ubiquinone-8. 2-Octaprenyl-3-methyl-5-hydroxy-6-methoxy-1,4-benzoquinone + S-Adenosyl-L-methionine <=> Ubiquinone-8 + S-Adenosyl-L-homocysteine (R05614, EC 2.1.1.64). Catalysed by 2-polyprenyl-6-hydroxyphenyl methylase / 3-demethylubiquinone-9 3-methyltransferase: ubiG_2.
* Diplopterol <=> Squalene. Squalene + H2O <=> Diplopterol (R07323, EC 4.2.1.129). Catalysed by squalene-hopene/tetraprenyl-beta-curcumene cyclase: shc (MHY1_01923).
* Ethanol <=> Acetaldehyde. Ethanol + 2 Ferricytochrome cL <=> Acetaldehyde + 2 Ferrocytochrome cL + 2 H+ (R09127, EC 1.1.2.7). Catalysed by methanol dehydrogenase (cytochrome c) subunit 1: xoxF3 (MHY1_00912).
* UDP-glucose <=> D-Glucose 1-phosphate. UTP + D-Glucose 1-phosphate <=> Diphosphate + UDP-glucose (R00289, EC 2.7.7.9). Catalysed by UTP--glucose-1-phosphate uridylyltransferase: gtaB (MHY1_01669).
* D-Fructose <=> D-Fructose 6-phosphate. ATP + D-Fructose <=> ADP + D-Fructose 6-phosphate (R00760, EC 2.7.1.4). Catalysed by fructokinase: mak (MHY1_00997).
* alpha,alpha'-Trehalose 6-phosphate <=> alpha,alpha-Trehalose. alpha,alpha'-Trehalose 6-phosphate + H2O <=> alpha,alpha-Trehalose + Orthophosphate (R02778, EC 3.1.3.12). Catalysed by trehalose 6-phosphate phosphatase: otsB (MHY1_02437).
* Enzyme N6-(dihydrolipoyl)lysine + NAD+ <=> Enzyme N6-(lipoyl)lysine + NADH + H+ (R07618, EC 1.8.1.4). Catalysed by dihydrolipoyl dehydrogenase: lpd_1, lpd3.

Other genes on the map
* hss (MHY1_02863): homospermidine synthase [K00808; EC 2.5.1.44]
* ppdK_1 (MHY1_00218): pyruvate, orthophosphate dikinase [K01006; EC 2.7.9.1]
* ppdK_2 (MHY1_01010): pyruvate, orthophosphate dikinase [K01006; EC 2.7.9.1]
* plsX (MHY1_00499): phosphate acyltransferase [K03621; EC 2.3.1.274]

Modules complete in this genome
* Valine/isoleucine biosynthesis, pyruvate => valine / 2-oxobutanoate => isoleucine (M00019)
* Cysteine biosynthesis, serine => cysteine (M00021)
* Tryptophan biosynthesis, chorismate => tryptophan (M00023)
* Histidine biosynthesis, PRPP => histidine (M00026)
* Glyoxylate cycle (M00012)
* Threonine biosynthesis, aspartate => homoserine => threonine (M00018)
* Leucine biosynthesis, 2-oxoisovalerate => 2-oxoisocaproate (M00432)
* dTDP-L-Rha biosynthesis, Glc-1P => dTDP-L-Rha (M00793)
* Ornithine-ammonia cycle (M00978)
